One subsystem of 352 (emmaatlls/git_repository_emma), a genome-scale metabolic model of an organism or community that the file does not name: 3 reactions and 4 genes.
The model file names no subsystems; reactions are grouped by the subsystem or pathway that their identifiers have in BiGG, VMH, KEGG or MetaCyc, so a group may be only a fragment of its pathway.

1. Dehydrogluconokinase, EC 2.7.1.13
   2-Dehydro-D-gluconate + ATP + 2 H+ → 6-Phospho-2-dehydro-D-gluconate + ADP  (cytosol)
   Genes: HDIOOA_01465

2. Phosphogluconate 2 dehydrogenase, EC 1.1.1.43
   6-Phospho-2-dehydro-D-gluconate + NADPH ⇌ 6-Phospho-D-gluconate + 2 H+ + NADP+  (cytosol)
   Genes: HDIOOA_00996

3. Gluconate 2 dehydrogenase  periplasm
   D-Gluconate [periplasm] + Ubiquinone-8 [cytosol] ⇌ 2-Dehydro-D-gluconate [periplasm] + Ubiquinol-8 [cytosol]
   Genes: HDIOOA_01351 and HDIOOA_01396

Genes: HDIOOA_01465, HDIOOA_01351, HDIOOA_01396, HDIOOA_00996

Subsystem: Glycolysis